One subsystem of GCA_000165735.1 (dienerlab/2026_strain_course), a genome-scale metabolic model of an organism or community that the file does not name: 3 reactions and 1 gene.

1. 3-oxoadipate:NAD+ oxidoreductase, EC 1.3.1.32
   H+ + NADH + Maleylacetate → NAD + 3-Oxoadipate  (cytosol)
   Genes: GL538212_1_34

2. 3-oxoadipate:NADP+ oxidoreductase, EC 1.3.1.32
   H+ + NADPH + Maleylacetate → NADP + 3-Oxoadipate  (cytosol)
   Genes: GL538212_1_34

3. maleylacetate reductase, EC 1.3.1.32
   H+ + NADH + 5-Methylmaleylacetate → NAD + 2-Methyl-3-oxoadipate  (cytosol)
   Genes: GL538212_1_34

Subsystem: 3,5-dichlorocatechol degradation